Nitrogen metabolism in Gardnerella vaginalis
Subsystem of 2702.442 (emmamglass/bacterialvaginosis_interactions), a genome-scale metabolic model of Gardnerella vaginalis. It holds 3 reactions and 5 genes.
The model file names no subsystems; reactions are grouped by the subsystem or pathway that their identifiers have in BiGG, VMH, KEGG or MetaCyc, so a group may be only a fragment of its pathway.
The model names genes by KEGG entries, such as gvh:HMPREF9231_0806. These are probably homologs, not this organism's own genes.

1. ATP:carbamate phosphotransferase, EC 2.7.2.2
   Carbamate + ATP <=> ADP + Carbamoylphosphate  (cytosol)
   Genes: gvh:HMPREF9231_0806 or haxi:HAALTHF_04080n or gvg:HMPREF0421_20757

2. ammonium-hydroxide:NADP+ oxidoreductase, EC 1.7.1.4
   Nitrite + 3 NADH + 4 H+ => NH4OH + H2O + 3 NAD  (cytosol)
   Genes: mah:MEALZ_2286

3. reduced ferredoxin:dinitrogen oxidoreductase (ATP-hydrolysing), EC 1.18.6.1
   N2 + 16 H2O + 16 ATP + 8 Reducedferredoxin <=> H2 + 16 ADP + 16 Phosphate + 2 NH3 + 6 H+ + 8 Oxidizedferredoxin  (cytosol)
   Genes: cyp:PCC8801_1785

Genes: gvh:HMPREF9231_0806, haxi:HAALTHF_04080n, gvg:HMPREF0421_20757, mah:MEALZ_2286, cyp:PCC8801_1785